One subsystem of GCA_000018045.1 (dienerlab/2026_strain_course), a genome-scale metabolic model of an organism or community that the file does not name: 8 reactions and 11 genes.

1. ATP phosphohydrolase (protein-secreting), EC 7.6.2.2
   H2O + ATP → Phosphate + H+ + ADP  (cytosol)
   Genes: CP000822_1_62 or CP000822_1_1599 or CP000822_1_1862 or CP000822_1_1962 or CP000822_1_2248 or CP000822_1_2249 or CP000822_1_2342 or CP000822_1_3231 or CP000822_1_4045

2. UTP phosphohydrolase, EC 3.6.1.15
   H2O + UTP → Phosphate + H+ + UDP  (cytosol)

3. GTP phosphohydrolase (vesicle-releasing), EC 3.6.1.15
   H2O + GTP → Phosphate + H+ + GDP  (cytosol)

4. UTP:ammonia ligase(ADP-forming), EC 6.3.4.2
   NH3 + ATP + UTP → Phosphate + 2 H+ + ADP + CTP  (cytosol)
   Genes: CP000822_1_3447

5. CTP phosphohydrolase, EC 3.6.1.15
   H2O + CTP → Phosphate + H+ + CDP  (cytosol)

6. UTP:L-glutamine amido-ligase (ADP-forming), EC 6.3.4.2
   H2O + ATP + L-Glutamine + UTP → Phosphate + 2 H+ + ADP + L-Glutamate + CTP  (cytosol)
   Genes: CP000822_1_3447

7. ITP phosphohydrolase, EC 3.6.1.15
   H2O + ITP → Phosphate + H+ + IDP  (cytosol)

8. rxn13771, EC 3.6.1.54
   2 H+ + O2 + 2 NADH → 2 H2O + 2 NAD  (cytosol)
   Genes: CP000822_1_2179

Subsystem: UTP and CTP dephosphorylation II